Fluorobenzoate degradation in Chroococcidiopsis thermalis PCC 7203
Subsystem of Path2Models BMID000000142554, a genome-scale metabolic model of Chroococcidiopsis thermalis PCC 7203. It holds 2 reactions and 3 genes.
The model assigns no subsystems; reactions are grouped by the KEGG pathway of their KEGG reaction, so a group may be only a fragment of its pathway. Arrows are two-way because the pipeline did not curate directions.

1. 4-fluoromuconolactone lactonohydrolase, EC 3.1.1.45
   H2O + 4-Fluoromuconolactone ⇌ 2 H(+) + maleylacetate + fluoride  (intracellular)
   Genes: Chro_1808 or Chro_3914 or Chro_5363
   KEGG R08121

2. 5-fluoromuconolactone lactonohydrolase, EC 3.1.1.45
   H2O + 5-Fluoromuconolactone ⇌ 2 H(+) + maleylacetate + fluoride  (intracellular)
   Genes: Chro_1808 or Chro_3914 or Chro_5363
   KEGG R08120